A KEGG organism pathway
Organism: Sphingomonas sp. So64.6b (Prokaryotes > Bacteria > Alphaproteobacteria > Sphingomonas)
Projected from a reference pathway through KEGG orthologs, so not all of it need apply to this organism.
Only part of this genome's gene assignments is listed here.

[Reaction sequence 1]
Step 1: beta-D-Glucose 6-phosphate => D-Glucono-1,5-lactone 6-phosphate. beta-D-Glucose 6-phosphate + NADP+ <=> D-Glucono-1,5-lactone 6-phosphate + NADPH + H+ (R02736, EC 1.1.1.363, 1.1.1.49). Catalysed by glucose-6-phosphate 1-dehydrogenase: zwf (G4G27_07445). Alternatively: beta-D-Glucose 6-phosphate + NAD+ <=> D-Glucono-1,5-lactone 6-phosphate + NADH + H+ (R10907, EC 1.1.1.363). Catalysed by glucose-6-phosphate 1-dehydrogenase: zwf.
Step 2: D-Glucono-1,5-lactone 6-phosphate => 6-Phospho-D-gluconate. D-Glucono-1,5-lactone 6-phosphate + H2O <=> 6-Phospho-D-gluconate (R02035, EC 3.1.1.31). Catalysed by 6-phosphogluconolactonase: pgl (G4G27_07440).
Step 3: 6-Phospho-D-gluconate => D-Ribulose 5-phosphate. 6-Phospho-D-gluconate + NADP+ <=> D-Ribulose 5-phosphate + CO2 + NADPH + H+ (R01528, EC 1.1.1.44). Catalysed by 6-phosphogluconate dehydrogenase: gnd (G4G27_14660). Alternatively: 6-Phospho-D-gluconate + NAD+ <=> D-Ribulose 5-phosphate + CO2 + NADH + H+ (R10221, EC 1.1.1.343). Catalysed by 6-phosphogluconate dehydrogenase: gnd.

[Reaction sequence 2 (genes listed for only part of it)]
Step 1: D-Fructose 6-phosphate + D-Glyceraldehyde 3-phosphate <=> D-Erythrose 4-phosphate + D-Xylulose 5-phosphate (R01067, EC 2.2.1.1). Catalysed by transketolase: tkt (G4G27_10185), tkt (G4G27_14670).
Step 2: D-Erythrose 4-phosphate + D-Fructose 6-phosphate <=> Sedoheptulose 7-phosphate + D-Glyceraldehyde 3-phosphate. Sedoheptulose 7-phosphate + D-Glyceraldehyde 3-phosphate <=> D-Erythrose 4-phosphate + D-Fructose 6-phosphate (R08575, EC 2.2.1.2). Catalysed by transaldolase: tal (G4G27_14665).
Step 3: Sedoheptulose 7-phosphate + D-Glyceraldehyde 3-phosphate <=> D-Ribose 5-phosphate + D-Xylulose 5-phosphate (R01641, EC 2.2.1.1). Catalysed by transketolase: tkt.
Step 4: D-Xylulose 5-phosphate <=> D-Ribulose 5-phosphate. Reaction R01529.
Step 5: D-Ribulose 5-phosphate <=> D-Ribose 5-phosphate. D-Ribose 5-phosphate <=> D-Ribulose 5-phosphate (R01056, EC 5.3.1.6). Catalysed by ribose 5-phosphate isomerase A: rpiA (G4G27_14675); ribose 5-phosphate isomerase B: rpiB (G4G27_20670).

[Reaction sequence 3 (genes listed for only part of it)]
Step 1: beta-D-Glucose 6-phosphate => D-Glucono-1,5-lactone 6-phosphate. Reaction R02736 (zwf), as in step 1 of reaction sequence 1. Alternatively: Reaction R10907 (zwf), as in step 1 of reaction sequence 1.
Step 2: D-Glucono-1,5-lactone 6-phosphate => 6-Phospho-D-gluconate. Reaction R02035 (pgl), as in step 2 of reaction sequence 1.
Step 3: 6-Phospho-D-gluconate => D-Ribulose 5-phosphate. Reaction R01528 (gnd), as in step 3 of reaction sequence 1. Alternatively: Reaction R10221 (gnd), as in step 3 of reaction sequence 1.
Step 4: D-Ribulose 5-phosphate <=> D-Xylulose 5-phosphate. Reaction R01529.
Step 5: From the product of step 3: D-Ribulose 5-phosphate <=> D-Ribose 5-phosphate. Reaction R01056 (rpiA, rpiB), as in step 5 of reaction sequence 2.
Step 6: D-Ribose 5-phosphate + D-Xylulose 5-phosphate <=> Sedoheptulose 7-phosphate + D-Glyceraldehyde 3-phosphate. Reaction R01641 (tkt), as in step 3 of reaction sequence 2.
Step 7: Sedoheptulose 7-phosphate + D-Glyceraldehyde 3-phosphate <=> D-Erythrose 4-phosphate + D-Fructose 6-phosphate. Reaction R08575 (tal), as in step 2 of reaction sequence 2.
Step 8: D-Erythrose 4-phosphate + D-Xylulose 5-phosphate <=> D-Fructose 6-phosphate + D-Glyceraldehyde 3-phosphate. Reaction R01067 (tkt), as in step 1 of reaction sequence 2.
Step 9: D-Fructose 6-phosphate <=> alpha-D-Glucose 6-phosphate. alpha-D-Glucose 6-phosphate <=> D-Fructose 6-phosphate (R13199, EC 5.3.1.9). Catalysed by glucose-6-phosphate isomerase: pgi (G4G27_00415).
Step 10: alpha-D-Glucose 6-phosphate <=> beta-D-Glucose 6-phosphate (R02739, EC 5.3.1.9). Catalysed by glucose-6-phosphate isomerase: pgi.

[Further reactions]
* 2-Dehydro-3-deoxy-6-phospho-D-gluconate <=> D-Glyceraldehyde 3-phosphate + Pyruvate (R05605, EC 4.1.2.14). Catalysed by 2-dehydro-3-deoxyphosphogluconate aldolase / (4S)-4-hydroxy-2-oxoglutarate aldolase: eda (G4G27_07425).
* D-Fructose 1,6-bisphosphate => D-Fructose 6-phosphate. D-Fructose 1,6-bisphosphate + H2O <=> D-Fructose 6-phosphate + Orthophosphate (R00762, EC 3.1.3.11). Catalysed by fructose-1,6-bisphosphatase II / sedoheptulose-1,7-bisphosphatase: glpX (G4G27_14220).
* alpha-D-Glucose 6-phosphate <=> beta-D-Fructose 6-phosphate (R02740, EC 5.3.1.9). Catalysed by glucose-6-phosphate isomerase: pgi.
* D-Ribose <=> D-Ribose 5-phosphate. ATP + D-Ribose <=> ADP + D-Ribose 5-phosphate (R01051, EC 2.7.1.15). Catalysed by ribokinase: G4G27_22005.
* Deoxyribose <=> 2-Deoxy-D-ribose 5-phosphate. 2-Deoxy-D-ribose 5-phosphate + ADP <=> Deoxyribose + ATP (R02750, EC 2.7.1.15). Catalysed by ribokinase: G4G27_22005.

This pathway is Pentose phosphate pathway - Sphingomonas sp. So64.6b.
KEGG pathway spso00030
Class: Metabolism > Carbohydrate metabolism

[Modules complete in this genome]
* Pentose phosphate pathway, oxidative phase, glucose-6P => ribulose-5P (M00006)
* Pentose phosphate pathway, non-oxidative phase, fructose-6P => ribose-5P (M00007)
* Entner-Doudoroff pathway, glucose-6P => glyceraldehyde-3P + pyruvate (M00008)
